A KEGG organism pathway
Organism: Achromobacter sp. E1 (Prokaryotes > Bacteria > Betaproteobacteria > Achromobacter)
Genes are placed on KEGG's reference pathway by orthology. The organism may not use every step.
Only part of this genome's gene assignments is listed here.

[Genes]
  pnp (V6V88_05370): polyribonucleotide nucleotidyltransferase [K00962; EC 2.7.7.8]
  ruvC (V6V88_04765): crossover junction endodeoxyribonuclease RuvC [K01159; EC 3.1.21.10]
  dnaG (V6V88_08880): DNA primase [K02316; EC 2.7.7.101]
  polA (V6V88_07465): DNA polymerase I [K02335; EC 2.7.7.7]
  dnaE (V6V88_08380): DNA polymerase III subunit alpha [K02337; EC 2.7.7.7]
  dnaN (V6V88_00010): DNA polymerase III subunit beta [K02338; EC 2.7.7.7]
  holA (V6V88_20070): DNA polymerase III subunit delta [K02340; EC 2.7.7.7]
  holB (V6V88_11670): DNA polymerase III subunit delta' [K02341; EC 2.7.7.7]
  dnaX (V6V88_20610): DNA polymerase III subunit gamma/tau [K02343; EC 2.7.7.7]
  priB (V6V88_07590): primosomal replication protein N [K02686]
  ssb (V6V88_17290): single-strand DNA-binding protein [K03111]
  ssb (V6V88_26975): single-strand DNA-binding protein [K03111]
  ruvB (V6V88_04745): holliday junction DNA helicase RuvB [K03551; EC 5.6.2.4]
  recA (V6V88_07740): recombination protein RecA [K03553]
  recX (V6V88_07745): regulatory protein [K03565]
  recO (V6V88_06365): DNA repair protein RecO (recombination protein O) [K03584]
  recN (V6V88_04980): DNA repair protein RecN (Recombination protein N) [K03631]
  recQ (V6V88_04725): ATP-dependent DNA helicase RecQ [K03654; EC 5.6.2.4]
  recG (V6V88_13130): ATP-dependent DNA helicase RecG [K03655; EC 5.6.2.4]
  V6V88_18185: ATP-dependent helicase [K03657; EC 5.6.2.4]
  recJ (V6V88_15955): single-stranded-DNA-specific exonuclease [K07462; EC 3.1.-.-]

The pathway described above: Homologous recombination - Achromobacter sp. E1
KEGG pathway achm03440
Class: Genetic Information Processing > Replication and repair
